fatty acid salvage in an organism or community that the file does not name
Subsystem of output_orthofinder_from_IAI1 (PaulineGHG/aucomana), a genome-scale metabolic model of an organism or community that the file does not name. It holds 4 reactions and 6 genes.

1. acyl coenzyme A dehydrogenase (RXN-13615)
   decanoyl-CoA + an oxidized electron-transfer flavoprotein + H+ => (2E)-dec-2-enoyl-CoA + a reduced electron-transfer flavoprotein  (cytosol)
   Genes: UTI89_C0261

2. enoyl-CoA hydratase-isomerase (RXN-13616)
   (2E)-dec-2-enoyl-CoA + H2O => (S)-3-hydroxydecanoyl-CoA  (cytosol)
   Genes: (UTI89_C4431) or (UTI89_C2625)

3. putative 3-hydroxyacyl-CoA dehydrogenase (RXN-12490)
   (S)-3-hydroxydecanoyl-CoA + NAD+ => 3-oxodecanoyl-CoA + NADH + H+  (cytosol)
   Genes: (UTI89_C4431) or (UTI89_C2220) or (UTI89_C2625)

4. beta-ketoacyl-CoA thiolase, anaerobic, subunit (RXN-13617)
   3-oxodecanoyl-CoA + coenzyme A => octanoyl-CoA + acetyl-CoA  (cytosol)
   Genes: (UTI89_C4430) or (UTI89_C2626)